Riboflavin metabolism - Novosphingobium sp. P6W
KEGG pathway nov00740
Organism: Novosphingobium sp. P6W (Prokaryotes > Bacteria > Alphaproteobacteria > Novosphingobium)
Derived from the reference map by orthology, which does not show that the pathway is active here.
Only part of this genome's gene assignments is listed here.
Class: Metabolism > Metabolism of cofactors and vitamins

Riboflavin biosynthesis, plants and bacteria, GTP => riboflavin/FMN/FAD (module M00125, partly present):
(1) GTP => 2,5-Diamino-6-(5-phospho-D-ribosylamino)pyrimidin-4(3H)-one. GTP + 4 H2O <=> Formate + 2,5-Diamino-6-(5-phospho-D-ribosylamino)pyrimidin-4(3H)-one + 2 Orthophosphate (R00425, EC 3.5.4.25). Catalysed by GTP cyclohydrolase II: ribA (TQ38_003430); 3,4-dihydroxy 2-butanone 4-phosphate synthase / GTP cyclohydrolase II: ribB (TQ38_005275), ribB (TQ38_009980).
(2) 2,5-Diamino-6-(5-phospho-D-ribosylamino)pyrimidin-4(3H)-one => 5-Amino-6-(5'-phosphoribosylamino)uracil. 2,5-Diamino-6-(5-phospho-D-ribosylamino)pyrimidin-4(3H)-one + H2O <=> 5-Amino-6-(5'-phosphoribosylamino)uracil + Ammonia (R03459, EC 3.5.4.26). Catalysed by diaminohydroxyphosphoribosylaminopyrimidine deaminase / 5-amino-6-(5-phosphoribosylamino)uracil reductase: ribD (TQ38_005520).
(3) 5-Amino-6-(5'-phosphoribosylamino)uracil => 5-Amino-6-(5'-phospho-D-ribitylamino)uracil. 5-Amino-6-(5'-phospho-D-ribitylamino)uracil + NADP+ <=> 5-Amino-6-(5'-phosphoribosylamino)uracil + NADPH + H+ (R03458, EC 1.1.1.193). Catalysed by diaminohydroxyphosphoribosylaminopyrimidine deaminase / 5-amino-6-(5-phosphoribosylamino)uracil reductase: ribD.
(4) 5-Amino-6-(5'-phospho-D-ribitylamino)uracil => 5-Amino-6-(1-D-ribitylamino)uracil. Reaction R07280.
(5) New starting compound: D-Ribulose 5-phosphate => L-3,4-Dihydroxybutan-2-one 4-phosphate. D-Ribulose 5-phosphate <=> L-3,4-Dihydroxybutan-2-one 4-phosphate + Formate (R07281, EC 4.1.99.12). Catalysed by 3,4-dihydroxy 2-butanone 4-phosphate synthase / GTP cyclohydrolase II: ribB.
(6) 5-Amino-6-(1-D-ribitylamino)uracil + L-3,4-Dihydroxybutan-2-one 4-phosphate => 6,7-Dimethyl-8-(D-ribityl)lumazine. 5-Amino-6-(1-D-ribitylamino)uracil + L-3,4-Dihydroxybutan-2-one 4-phosphate <=> 6,7-Dimethyl-8-(D-ribityl)lumazine + 2 H2O + Orthophosphate (R04457, EC 2.5.1.78). Catalysed by 6,7-dimethyl-8-ribityllumazine synthase: TQ38_009985.
(7) 6,7-Dimethyl-8-(D-ribityl)lumazine => Riboflavin. 2 6,7-Dimethyl-8-(D-ribityl)lumazine <=> Riboflavin + 5-Amino-6-(1-D-ribitylamino)uracil (R00066, EC 2.5.1.9). Catalysed by riboflavin synthase: TQ38_005515.
(8) Riboflavin => FMN. ATP + Riboflavin <=> ADP + FMN (R00549, EC 2.7.1.26). Catalysed by riboflavin kinase / FMN adenylyltransferase: TQ38_000825.
(9) FMN => FAD. ATP + FMN <=> Diphosphate + FAD (R00161, EC 2.7.7.2). Catalysed by riboflavin kinase / FMN adenylyltransferase: TQ38_000825.

Further reactions:
- FMN => Riboflavin. FMN + H2O <=> Riboflavin + Orthophosphate (R00548, EC 3.1.3.2). Catalysed by 4-phytase / acid phosphatase: TQ38_024435, TQ38_025560.
- Reduced FMN => Dimethylbenzimidazole. Reduced FMN + Oxygen <=> Dimethylbenzimidazole + D-Erythrose 4-phosphate + H2O (R09083, EC 1.13.11.79). Catalysed by 5,6-dimethylbenzimidazole synthase: bluB (TQ38_022005).
- FMN => Reduced FMN. Reduced FMN + NADP+ <=> FMN + NADPH + H+ (R05706, EC 1.5.1.38). Catalysed by FMN reductase: TQ38_028515.
- Dimethylallyl diphosphate => Dimethylallyl phosphate. Dimethylallyl diphosphate + H2O <=> Dimethylallyl phosphate + Orthophosphate (R12896, EC 3.6.1.-). Catalysed by ADP-ribose diphosphatase: TQ38_006915.
